glycerophospholipid metabolism in Arabidopsis thaliana
Subsystem of ArabidopsisCoreModel (emilpaulitz/PCM), a genome-scale metabolic model of Arabidopsis thaliana. It holds 4 reactions and 10 genes.

1. phospholipase D (PLD_h1), EC 3.1.4.4
   H2O [cytosol] + [GP0101] PC(16:0/18:2(9Z,12Z)) [outerChloroplastEnvelopeMembrane] => H+ [cytosol] + Choline [cytosol] + [GP1001] PA(16:0/18:2(9Z,12Z)), eukaryotic [outerChloroplastEnvelopeMembrane]
   Genes: PLDALPHA2 or PLDBETA1 or PLDP2 or PLDALPHA1 or PLDP1 or PLDBETA2 or PLDGAMMA2 or PLDGAMMA3 or PLDGAMMA1 or PLDALPHA3 Closed in the default model.

2. phospholipase D (PLD_h3), EC 3.1.4.4
   H2O [cytosol] + [GP0101] PC(18:1(9Z)_18:2(9Z,12Z)) [outerChloroplastEnvelopeMembrane] => H+ [cytosol] + Choline [cytosol] + [GP1001] PA(18:1(9Z)_18:2(9Z,12Z)) [outerChloroplastEnvelopeMembrane]
   Genes: PLDALPHA2 or PLDBETA1 or PLDP2 or PLDALPHA1 or PLDP1 or PLDBETA2 or PLDGAMMA2 or PLDGAMMA3 or PLDGAMMA1 or PLDALPHA3 Closed in the default model.

3. phospholipase D (PLD_h2), EC 3.1.4.4
   H2O [cytosol] + [GP0101] PC(18:2(9Z,12Z)/18:2(9Z,12Z)) [outerChloroplastEnvelopeMembrane] => H+ [cytosol] + Choline [cytosol] + [GP1001] PA(18:2(9Z,12Z)/18:2(9Z,12Z)) [outerChloroplastEnvelopeMembrane]
   Genes: PLDALPHA2 or PLDBETA1 or PLDP2 or PLDALPHA1 or PLDP1 or PLDBETA2 or PLDGAMMA2 or PLDGAMMA3 or PLDGAMMA1 or PLDALPHA3 Closed in the default model.

4. sn-glycerol-3-phosphate:NADP+ 2-oxidoreductase (R00844), EC 1.1.1.94
   NADP+ + sn-Glycerol 3-phosphate => H+ + Dihydroxyacetone phosphate + NADPH  (chloroplast)
   Note: Evidence and GPR from Uniprot or BRENDA